AGORA2 Cutibacterium acnes HL110PA4: Fatty acid oxidation
Organism: Cutibacterium acnes HL110PA4
4 reactions and 5 genes.

- H2O + O-Acylcarnitine ⇌ R total + L-Carnitine + H+ in the cytosol. O-Acylcarnitine acylhydrolase, encoded by WP_002521397.1.
- Acetyl-CoA + ATP + Bicarbonate → ADP + H+ + Malonyl-CoA + phosphate in the cytosol. Acetyl Coenzyme A Carboxylase (EC 6.4.1.2), encoded by WP_002513418.1.
- acyl carrier protein + Malonyl-CoA ⇌ CoA + Malonyl-[acyl-carrier protein] in the cytosol. Malonyl Coenzyme A-Acp Transacylase (EC 2.3.1.85), encoded by HMPREF9578_RS07550.
- acyl carrier protein + Acetyl-CoA ⇌ Acetyl-ACP + CoA in the cytosol. Acetyl Coenzyme A Acp Transacylase (EC 2.3.1.38), encoded by HMPREF9578_RS07535 and HMPREF9578_RS07545.